Pathway: Fatty acid metabolism - Myotis davidii (David's myotis) (part 1 of 2)
KEGG pathway myd01212
Organism: Myotis davidii (David's myotis) (Eukaryotes > Animals > Mammals > Chiroptera)
Derived from the reference map by orthology, which does not show that the pathway is active here.
Class: Pathway map

Fatty acid biosynthesis, elongation (module M00083, complete in this genome):
(1) Acetyl-[acyl-carrier protein] + Malonyl-[acyl-carrier protein] => Acetoacetyl-[acp]. Acetyl-[acyl-carrier protein] + Malonyl-[acyl-carrier protein] <=> Acetoacetyl-[acp] + CO2 + Acyl-carrier protein (R04355, EC 2.3.1.179, 2.3.1.85). Catalysed by fatty acid synthase, animal type: FASN (102761714); 3-oxoacyl-[acyl-carrier-protein] synthase II: OXSM (102763136).
(2) Acetoacetyl-[acp] => (3R)-3-Hydroxybutanoyl-[acyl-carrier protein]. (3R)-3-Hydroxybutanoyl-[acyl-carrier protein] + NADP+ <=> Acetoacetyl-[acp] + NADPH + H+ (R04533, EC 2.3.1.85, 1.1.1.-). Catalysed by fatty acid synthase, animal type: FASN; carbonyl reductase 4 / 3-oxoacyl-[acyl-carrier protein] reductase beta subunit: CBR4 (102763051).
(3) (3R)-3-Hydroxybutanoyl-[acyl-carrier protein] => But-2-enoyl-[acyl-carrier protein]. (3R)-3-Hydroxybutanoyl-[acyl-carrier protein] <=> But-2-enoyl-[acyl-carrier protein] + H2O (R04428, EC 2.3.1.85). Catalysed by fatty acid synthase, animal type: FASN.
(4) But-2-enoyl-[acyl-carrier protein] => Butyryl-[acp]. Butyryl-[acp] + NADP+ <=> But-2-enoyl-[acyl-carrier protein] + NADPH + H+ (R04430, EC 2.3.1.85, 1.3.1.-). Catalysed by fatty acid synthase, animal type: FASN; mitochondrial enoyl-[acyl-carrier protein] reductase / trans-2-enoyl-CoA reductase: MECR (102773407).
(5) Butyryl-[acp] + Malonyl-[acyl-carrier protein] => 3-Oxohexanoyl-[acp]. Butyryl-[acp] + Malonyl-[acyl-carrier protein] <=> 3-Oxohexanoyl-[acp] + CO2 + Acyl-carrier protein (R04952, EC 2.3.1.179, 2.3.1.85). Catalysed by fatty acid synthase, animal type: FASN; 3-oxoacyl-[acyl-carrier-protein] synthase II: OXSM.
(6) 3-Oxohexanoyl-[acp] => (3R)-3-Hydroxyhexanoyl-[acyl-carrier protein]. (3R)-3-Hydroxyhexanoyl-[acyl-carrier protein] + NADP+ <=> 3-Oxohexanoyl-[acp] + NADPH + H+ (R04953, EC 2.3.1.85, 1.1.1.-). Catalysed by fatty acid synthase, animal type: FASN; carbonyl reductase 4 / 3-oxoacyl-[acyl-carrier protein] reductase beta subunit: CBR4.
(7) (3R)-3-Hydroxyhexanoyl-[acyl-carrier protein] => trans-Hex-2-enoyl-[acp]. (3R)-3-Hydroxyhexanoyl-[acyl-carrier protein] <=> trans-Hex-2-enoyl-[acp] + H2O (R04954, EC 2.3.1.85). Catalysed by fatty acid synthase, animal type: FASN.
(8) trans-Hex-2-enoyl-[acp] => Hexanoyl-[acp]. Hexanoyl-[acp] + NADP+ <=> trans-Hex-2-enoyl-[acp] + NADPH + H+ (R04956, EC 2.3.1.85, 1.3.1.-). Catalysed by fatty acid synthase, animal type: FASN; mitochondrial enoyl-[acyl-carrier protein] reductase / trans-2-enoyl-CoA reductase: MECR.
(9) Hexanoyl-[acp] + Malonyl-[acyl-carrier protein] => 3-Oxooctanoyl-[acp]. Hexanoyl-[acp] + Malonyl-[acyl-carrier protein] <=> 3-Oxooctanoyl-[acp] + CO2 + Acyl-carrier protein (R04957, EC 2.3.1.179, 2.3.1.85). Catalysed by fatty acid synthase, animal type: FASN; 3-oxoacyl-[acyl-carrier-protein] synthase II: OXSM.
(10) 3-Oxooctanoyl-[acp] => (3R)-3-Hydroxyoctanoyl-[acyl-carrier protein]. (3R)-3-Hydroxyoctanoyl-[acyl-carrier protein] + NADP+ <=> 3-Oxooctanoyl-[acp] + NADPH + H+ (R04536, EC 2.3.1.85, 1.1.1.-). Catalysed by fatty acid synthase, animal type: FASN; carbonyl reductase 4 / 3-oxoacyl-[acyl-carrier protein] reductase beta subunit: CBR4.
(11) (3R)-3-Hydroxyoctanoyl-[acyl-carrier protein] => trans-Oct-2-enoyl-[acp]. (3R)-3-Hydroxyoctanoyl-[acyl-carrier protein] <=> trans-Oct-2-enoyl-[acp] + H2O (R04537, EC 2.3.1.85). Catalysed by fatty acid synthase, animal type: FASN.
(12) trans-Oct-2-enoyl-[acp] => Octanoyl-[acp]. Octanoyl-[acp] + NADP+ <=> trans-Oct-2-enoyl-[acp] + NADPH + H+ (R04959, EC 2.3.1.85, 1.3.1.-). Catalysed by fatty acid synthase, animal type: FASN; mitochondrial enoyl-[acyl-carrier protein] reductase / trans-2-enoyl-CoA reductase: MECR.
(13) Octanoyl-[acp] + Malonyl-[acyl-carrier protein] => 3-Oxodecanoyl-[acp]. Octanoyl-[acp] + Malonyl-[acyl-carrier protein] <=> 3-Oxodecanoyl-[acp] + CO2 + Acyl-carrier protein (R04960, EC 2.3.1.179, 2.3.1.85). Catalysed by fatty acid synthase, animal type: FASN; 3-oxoacyl-[acyl-carrier-protein] synthase II: OXSM.
(14) 3-Oxodecanoyl-[acp] => (3R)-3-Hydroxydecanoyl-[acyl-carrier protein]. (3R)-3-Hydroxydecanoyl-[acyl-carrier protein] + NADP+ <=> 3-Oxodecanoyl-[acp] + NADPH (R04534, EC 2.3.1.85, 1.1.1.-). Catalysed by fatty acid synthase, animal type: FASN; carbonyl reductase 4 / 3-oxoacyl-[acyl-carrier protein] reductase beta subunit: CBR4.
(15) (3R)-3-Hydroxydecanoyl-[acyl-carrier protein] => trans-Dec-2-enoyl-[acp]. (3R)-3-Hydroxydecanoyl-[acyl-carrier protein] <=> trans-Dec-2-enoyl-[acp] + H2O (R04535, EC 2.3.1.85). Catalysed by fatty acid synthase, animal type: FASN.
(16) trans-Dec-2-enoyl-[acp] => Decanoyl-[acp]. Decanoyl-[acp] + NADP+ <=> trans-Dec-2-enoyl-[acp] + NADPH + H+ (R04962, EC 2.3.1.85, 1.3.1.-). Catalysed by fatty acid synthase, animal type: FASN; mitochondrial enoyl-[acyl-carrier protein] reductase / trans-2-enoyl-CoA reductase: MECR.
(17) Decanoyl-[acp] + Malonyl-[acyl-carrier protein] => 3-Oxododecanoyl-[acp]. Decanoyl-[acp] + Malonyl-[acyl-carrier protein] <=> 3-Oxododecanoyl-[acp] + CO2 + Acyl-carrier protein (R04963, EC 2.3.1.179, 2.3.1.85). Catalysed by fatty acid synthase, animal type: FASN; 3-oxoacyl-[acyl-carrier-protein] synthase II: OXSM.
(18) 3-Oxododecanoyl-[acp] => (3R)-3-Hydroxydodecanoyl-[acyl-carrier protein]. (3R)-3-Hydroxydodecanoyl-[acyl-carrier protein] + NADP+ <=> 3-Oxododecanoyl-[acp] + NADPH + H+ (R04964, EC 2.3.1.85, 1.1.1.-). Catalysed by fatty acid synthase, animal type: FASN; carbonyl reductase 4 / 3-oxoacyl-[acyl-carrier protein] reductase beta subunit: CBR4.
(19) (3R)-3-Hydroxydodecanoyl-[acyl-carrier protein] => trans-Dodec-2-enoyl-[acp]. (3R)-3-Hydroxydodecanoyl-[acyl-carrier protein] <=> trans-Dodec-2-enoyl-[acp] + H2O (R04965, EC 2.3.1.85). Catalysed by fatty acid synthase, animal type: FASN.
(20) trans-Dodec-2-enoyl-[acp] => Dodecanoyl-[acyl-carrier protein]. Dodecanoyl-[acyl-carrier protein] + NADP+ <=> trans-Dodec-2-enoyl-[acp] + NADPH + H+ (R04725, EC 2.3.1.85, 1.3.1.-). Catalysed by fatty acid synthase, animal type: FASN; mitochondrial enoyl-[acyl-carrier protein] reductase / trans-2-enoyl-CoA reductase: MECR.
(21) Dodecanoyl-[acyl-carrier protein] + Malonyl-[acyl-carrier protein] => 3-Oxotetradecanoyl-[acp]. Dodecanoyl-[acyl-carrier protein] + Malonyl-[acyl-carrier protein] <=> 3-Oxotetradecanoyl-[acp] + CO2 + Acyl-carrier protein (R04726, EC 2.3.1.179, 2.3.1.85). Catalysed by fatty acid synthase, animal type: FASN; 3-oxoacyl-[acyl-carrier-protein] synthase II: OXSM.
(22) 3-Oxotetradecanoyl-[acp] => (3R)-3-Hydroxytetradecanoyl-[acyl-carrier protein]. (3R)-3-Hydroxytetradecanoyl-[acyl-carrier protein] + NADP+ <=> 3-Oxotetradecanoyl-[acp] + NADPH + H+ (R04566, EC 2.3.1.85, 1.1.1.-). Catalysed by fatty acid synthase, animal type: FASN; carbonyl reductase 4 / 3-oxoacyl-[acyl-carrier protein] reductase beta subunit: CBR4.
(23) (3R)-3-Hydroxytetradecanoyl-[acyl-carrier protein] => trans-Tetradec-2-enoyl-[acp]. (3R)-3-Hydroxytetradecanoyl-[acyl-carrier protein] <=> trans-Tetradec-2-enoyl-[acp] + H2O (R04568, EC 2.3.1.85). Catalysed by fatty acid synthase, animal type: FASN.
(24) trans-Tetradec-2-enoyl-[acp] => Tetradecanoyl-[acp]. Tetradecanoyl-[acp] + NADP+ <=> trans-Tetradec-2-enoyl-[acp] + NADPH + H+ (R04967, EC 2.3.1.85, 1.3.1.-). Catalysed by fatty acid synthase, animal type: FASN; mitochondrial enoyl-[acyl-carrier protein] reductase / trans-2-enoyl-CoA reductase: MECR.
(25) Tetradecanoyl-[acp] + Malonyl-[acyl-carrier protein] => 3-Oxohexadecanoyl-[acp]. Tetradecanoyl-[acp] + Malonyl-[acyl-carrier protein] <=> 3-Oxohexadecanoyl-[acp] + CO2 + Acyl-carrier protein (R04968, EC 2.3.1.179, 2.3.1.85). Catalysed by fatty acid synthase, animal type: FASN; 3-oxoacyl-[acyl-carrier-protein] synthase II: OXSM.
(26) 3-Oxohexadecanoyl-[acp] => (3R)-3-Hydroxypalmitoyl-[acyl-carrier protein]. (3R)-3-Hydroxypalmitoyl-[acyl-carrier protein] + NADP+ <=> 3-Oxohexadecanoyl-[acp] + NADPH + H+ (R04543, EC 2.3.1.85, 1.1.1.-). Catalysed by fatty acid synthase, animal type: FASN; carbonyl reductase 4 / 3-oxoacyl-[acyl-carrier protein] reductase beta subunit: CBR4.
(27) (3R)-3-Hydroxypalmitoyl-[acyl-carrier protein] => trans-Hexadec-2-enoyl-[acp]. (3R)-3-Hydroxypalmitoyl-[acyl-carrier protein] <=> trans-Hexadec-2-enoyl-[acp] + H2O (R04544, EC 2.3.1.85). Catalysed by fatty acid synthase, animal type: FASN.
(28) trans-Hexadec-2-enoyl-[acp] => Hexadecanoyl-[acp]. Hexadecanoyl-[acp] + NADP+ <=> trans-Hexadec-2-enoyl-[acp] + NADPH + H+ (R04970, EC 2.3.1.85, 1.3.1.-). Catalysed by fatty acid synthase, animal type: FASN; mitochondrial enoyl-[acyl-carrier protein] reductase / trans-2-enoyl-CoA reductase: MECR.

beta-Oxidation (module M00087, complete in this genome):
(1) Palmitoyl-CoA => trans-Hexadec-2-enoyl-CoA. Palmitoyl-CoA + FAD <=> trans-Hexadec-2-enoyl-CoA + FADH2 (R01279, EC 1.3.3.6, 1.3.8.7, 1.3.8.8, 1.3.8.9). Catalysed by acyl-CoA oxidase: ACOX1 (102752805), ACOX3 (102766056); acyl-CoA dehydrogenase: ACADM (102759069); long-chain-acyl-CoA dehydrogenase: ACADL (102757895); very long chain acyl-CoA dehydrogenase: ACADVL (102774563).
(2) trans-Hexadec-2-enoyl-CoA <=> (S)-3-Hydroxyhexadecanoyl-CoA. (S)-3-Hydroxyhexadecanoyl-CoA <=> trans-Hexadec-2-enoyl-CoA + H2O (R04738, EC 4.2.1.17). Catalysed by enoyl-CoA hydratase: ECHS1 (102761160); enoyl-CoA hydratase / 3-hydroxyacyl-CoA dehydrogenase / 3,2-trans-enoyl-CoA isomerase: EHHADH (102771761); enoyl-CoA hydratase / long-chain 3-hydroxyacyl-CoA dehydrogenase: HADHA (102751724).
(3) (S)-3-Hydroxyhexadecanoyl-CoA <=> 3-Oxopalmitoyl-CoA. (S)-3-Hydroxyhexadecanoyl-CoA + NAD+ <=> 3-Oxopalmitoyl-CoA + NADH + H+ (R04737, EC 1.1.1.211, 1.1.1.35). Catalysed by 3-hydroxyacyl-CoA dehydrogenase: HADH (102768229); enoyl-CoA hydratase / 3-hydroxyacyl-CoA dehydrogenase / 3,2-trans-enoyl-CoA isomerase: EHHADH; enoyl-CoA hydratase / long-chain 3-hydroxyacyl-CoA dehydrogenase: HADHA.
(4) 3-Oxopalmitoyl-CoA <=> Tetradecanoyl-CoA + Acetyl-CoA. Tetradecanoyl-CoA + Acetyl-CoA <=> CoA + 3-Oxopalmitoyl-CoA (R03991, EC 2.3.1.16). Catalysed by acetyl-CoA acyltransferase 2: ACAA2 (102756865); acetyl-CoA acyltransferase: HADHB (102752001); acetyl-CoA acyltransferase 1: ACAA1 (102759768).
(5) Tetradecanoyl-CoA => trans-Tetradec-2-enoyl-CoA. Tetradecanoyl-CoA + FAD <=> trans-Tetradec-2-enoyl-CoA + FADH2 (R03990, EC 1.3.3.6, 1.3.8.7, 1.3.8.8, 1.3.8.9). Catalysed by acyl-CoA oxidase: ACOX1, ACOX3; acyl-CoA dehydrogenase: ACADM; long-chain-acyl-CoA dehydrogenase: ACADL; very long chain acyl-CoA dehydrogenase: ACADVL.
(6) trans-Tetradec-2-enoyl-CoA <=> (S)-3-Hydroxytetradecanoyl-CoA. (S)-3-Hydroxytetradecanoyl-CoA <=> trans-Tetradec-2-enoyl-CoA + H2O (R04740, EC 4.2.1.17). Catalysed by enoyl-CoA hydratase: ECHS1; enoyl-CoA hydratase / 3-hydroxyacyl-CoA dehydrogenase / 3,2-trans-enoyl-CoA isomerase: EHHADH; enoyl-CoA hydratase / long-chain 3-hydroxyacyl-CoA dehydrogenase: HADHA.
(7) (S)-3-Hydroxytetradecanoyl-CoA <=> 3-Oxotetradecanoyl-CoA. (S)-3-Hydroxytetradecanoyl-CoA + NAD+ <=> 3-Oxotetradecanoyl-CoA + NADH (R04739, EC 1.1.1.211, 1.1.1.35). Catalysed by 3-hydroxyacyl-CoA dehydrogenase: HADH; enoyl-CoA hydratase / 3-hydroxyacyl-CoA dehydrogenase / 3,2-trans-enoyl-CoA isomerase: EHHADH; enoyl-CoA hydratase / long-chain 3-hydroxyacyl-CoA dehydrogenase: HADHA.
(8) 3-Oxotetradecanoyl-CoA <=> Lauroyl-CoA + Acetyl-CoA. Lauroyl-CoA + Acetyl-CoA <=> CoA + 3-Oxotetradecanoyl-CoA (R03858, EC 2.3.1.16). Catalysed by acetyl-CoA acyltransferase 2: ACAA2; acetyl-CoA acyltransferase: HADHB; acetyl-CoA acyltransferase 1: ACAA1.
(9) Lauroyl-CoA => 2-trans-Dodecenoyl-CoA. Lauroyl-CoA + FAD <=> 2-trans-Dodecenoyl-CoA + FADH2 (R03857, EC 1.3.3.6, 1.3.8.7, 1.3.8.8). Catalysed by acyl-CoA oxidase: ACOX1, ACOX3; acyl-CoA dehydrogenase: ACADM; long-chain-acyl-CoA dehydrogenase: ACADL.
(10) 2-trans-Dodecenoyl-CoA <=> (S)-3-Hydroxydodecanoyl-CoA. (S)-3-Hydroxydodecanoyl-CoA <=> 2-trans-Dodecenoyl-CoA + H2O (R04170, EC 4.2.1.17). Catalysed by enoyl-CoA hydratase: ECHS1; enoyl-CoA hydratase / 3-hydroxyacyl-CoA dehydrogenase / 3,2-trans-enoyl-CoA isomerase: EHHADH; enoyl-CoA hydratase / long-chain 3-hydroxyacyl-CoA dehydrogenase: HADHA.
(11) (S)-3-Hydroxydodecanoyl-CoA <=> 3-Oxododecanoyl-CoA. (S)-3-Hydroxydodecanoyl-CoA + NAD+ <=> 3-Oxododecanoyl-CoA + NADH + H+ (R04741, EC 1.1.1.211, 1.1.1.35). Catalysed by 3-hydroxyacyl-CoA dehydrogenase: HADH; enoyl-CoA hydratase / 3-hydroxyacyl-CoA dehydrogenase / 3,2-trans-enoyl-CoA isomerase: EHHADH; enoyl-CoA hydratase / long-chain 3-hydroxyacyl-CoA dehydrogenase: HADHA.
(12) 3-Oxododecanoyl-CoA <=> Decanoyl-CoA + Acetyl-CoA. Decanoyl-CoA + Acetyl-CoA <=> CoA + 3-Oxododecanoyl-CoA (R04742, EC 2.3.1.16). Catalysed by acetyl-CoA acyltransferase 2: ACAA2; acetyl-CoA acyltransferase: HADHB; acetyl-CoA acyltransferase 1: ACAA1.
(13) Decanoyl-CoA => trans-Dec-2-enoyl-CoA. Decanoyl-CoA + FAD <=> trans-Dec-2-enoyl-CoA + FADH2 (R04754, EC 1.3.3.6, 1.3.8.7, 1.3.8.8). Catalysed by acyl-CoA oxidase: ACOX1, ACOX3; acyl-CoA dehydrogenase: ACADM; long-chain-acyl-CoA dehydrogenase: ACADL.
(14) trans-Dec-2-enoyl-CoA <=> (S)-Hydroxydecanoyl-CoA. (S)-Hydroxydecanoyl-CoA <=> trans-Dec-2-enoyl-CoA + H2O (R04744, EC 4.2.1.17). Catalysed by enoyl-CoA hydratase: ECHS1; enoyl-CoA hydratase / 3-hydroxyacyl-CoA dehydrogenase / 3,2-trans-enoyl-CoA isomerase: EHHADH; enoyl-CoA hydratase / long-chain 3-hydroxyacyl-CoA dehydrogenase: HADHA.
(15) (S)-Hydroxydecanoyl-CoA <=> 3-Oxodecanoyl-CoA. (S)-Hydroxydecanoyl-CoA + NAD+ <=> 3-Oxodecanoyl-CoA + NADH + H+ (R04743, EC 1.1.1.211, 1.1.1.35). Catalysed by 3-hydroxyacyl-CoA dehydrogenase: HADH; enoyl-CoA hydratase / 3-hydroxyacyl-CoA dehydrogenase / 3,2-trans-enoyl-CoA isomerase: EHHADH; enoyl-CoA hydratase / long-chain 3-hydroxyacyl-CoA dehydrogenase: HADHA.
(16) 3-Oxodecanoyl-CoA <=> Octanoyl-CoA + Acetyl-CoA. Octanoyl-CoA + Acetyl-CoA <=> CoA + 3-Oxodecanoyl-CoA (R03778, EC 2.3.1.16). Catalysed by acetyl-CoA acyltransferase 2: ACAA2; acetyl-CoA acyltransferase: HADHB; acetyl-CoA acyltransferase 1: ACAA1.
(17) Octanoyl-CoA => trans-Oct-2-enoyl-CoA. Octanoyl-CoA + FAD <=> trans-Oct-2-enoyl-CoA + FADH2 (R03777, EC 1.3.3.6, 1.3.8.7, 1.3.8.8). Catalysed by acyl-CoA oxidase: ACOX1, ACOX3; acyl-CoA dehydrogenase: ACADM; long-chain-acyl-CoA dehydrogenase: ACADL.
(18) trans-Oct-2-enoyl-CoA <=> (S)-3-Hydroxyoctanoyl-CoA. (S)-3-Hydroxyoctanoyl-CoA <=> trans-Oct-2-enoyl-CoA + H2O (R04746, EC 4.2.1.17). Catalysed by enoyl-CoA hydratase: ECHS1; enoyl-CoA hydratase / 3-hydroxyacyl-CoA dehydrogenase / 3,2-trans-enoyl-CoA isomerase: EHHADH; enoyl-CoA hydratase / long-chain 3-hydroxyacyl-CoA dehydrogenase: HADHA.
(19) (S)-3-Hydroxyoctanoyl-CoA <=> 3-Oxooctanoyl-CoA. (S)-3-Hydroxyoctanoyl-CoA + NAD+ <=> 3-Oxooctanoyl-CoA + NADH + H+ (R04745, EC 1.1.1.211, 1.1.1.35). Catalysed by 3-hydroxyacyl-CoA dehydrogenase: HADH; enoyl-CoA hydratase / 3-hydroxyacyl-CoA dehydrogenase / 3,2-trans-enoyl-CoA isomerase: EHHADH; enoyl-CoA hydratase / long-chain 3-hydroxyacyl-CoA dehydrogenase: HADHA.
(20) 3-Oxooctanoyl-CoA <=> Hexanoyl-CoA + Acetyl-CoA. Hexanoyl-CoA + Acetyl-CoA <=> CoA + 3-Oxooctanoyl-CoA (R04747, EC 2.3.1.16). Catalysed by acetyl-CoA acyltransferase 2: ACAA2; acetyl-CoA acyltransferase: HADHB; acetyl-CoA acyltransferase 1: ACAA1.
(21) Hexanoyl-CoA => trans-Hex-2-enoyl-CoA. Hexanoyl-CoA + FAD <=> trans-Hex-2-enoyl-CoA + FADH2 (R04751, EC 1.3.3.6, 1.3.8.1, 1.3.8.5, 1.3.8.7, 1.3.8.8). Catalysed by acyl-CoA oxidase: ACOX1, ACOX3; butyryl-CoA dehydrogenase: ACADS (102760180); acyl-CoA dehydrogenase: ACADM; long-chain-acyl-CoA dehydrogenase: ACADL; short-chain 2-methylacyl-CoA dehydrogenase: ACADSB (102769159).
(22) trans-Hex-2-enoyl-CoA <=> (S)-Hydroxyhexanoyl-CoA. (S)-Hydroxyhexanoyl-CoA <=> trans-Hex-2-enoyl-CoA + H2O (R04749, EC 4.2.1.17). Catalysed by enoyl-CoA hydratase: ECHS1; enoyl-CoA hydratase / 3-hydroxyacyl-CoA dehydrogenase / 3,2-trans-enoyl-CoA isomerase: EHHADH; enoyl-CoA hydratase / long-chain 3-hydroxyacyl-CoA dehydrogenase: HADHA.
(23) (S)-Hydroxyhexanoyl-CoA <=> 3-Oxohexanoyl-CoA. (S)-Hydroxyhexanoyl-CoA + NAD+ <=> 3-Oxohexanoyl-CoA + NADH + H+ (R04748, EC 1.1.1.211, 1.1.1.35). Catalysed by 3-hydroxyacyl-CoA dehydrogenase: HADH; enoyl-CoA hydratase / 3-hydroxyacyl-CoA dehydrogenase / 3,2-trans-enoyl-CoA isomerase: EHHADH; enoyl-CoA hydratase / long-chain 3-hydroxyacyl-CoA dehydrogenase: HADHA.
(24) 3-Oxohexanoyl-CoA <=> Butanoyl-CoA + Acetyl-CoA. Acetyl-CoA + Butanoyl-CoA <=> CoA + 3-Oxohexanoyl-CoA (R01177, EC 2.3.1.16, 2.3.1.9). Catalysed by acetyl-CoA C-acetyltransferase: ACAT2 (102756266), ACAT1 (102764115); acetyl-CoA acyltransferase 2: ACAA2; acetyl-CoA acyltransferase: HADHB; acetyl-CoA acyltransferase 1: ACAA1.
